# Peroxisome - Listeria ivanovii subsp. londoniensis WSLC 30167
KEGG pathway lia04146
Organism: Listeria ivanovii subsp. londoniensis WSLC 30167 (Prokaryotes > Bacteria > Bacilli > Listeria)
Derived from the reference map by orthology, which does not show that the pathway is active here.
Class: Cellular Processes > Transport and catabolism

Genes
  JL58_00235: mevalonate kinase [K00869; EC 2.7.1.36]
  JL58_08205: isocitrate dehydrogenase [K00031; EC 1.1.1.42]
  JL58_14625: catalase [K03781; EC 1.11.1.6]
  JL58_07560: superoxide dismutase [K04564; EC 1.15.1.1]
